1196176.3 (emmamglass/PATHGENN): Porphyrin and chlorophyll metabolism
Organism: Listeria monocytogenes serotype 1/2a str. 88-0478
48 reactions and 52 genes.
The model file names no subsystems; reactions are grouped by the subsystem or pathway that their identifiers have in BiGG, VMH, KEGG or MetaCyc, so a group may be only a fragment of its pathway.
Gene identifiers with a prefix, such as lmo:lmo1200, appear to be sequence matches in KEGG and can belong to other species.

1. precorrin-6Y:NADP+ oxidoreductase (rxn03492_c), EC 1.3.1.54
   Precorrin 6B + NADP <-> Precorrin 6A + NADPH + H+  (cytosol)
   Genes: lmo:lmo1200

2. Precorrin 5 <=> Precorrin 6X (rxn03534_c), EC 2.1.1.152
   Precorrin 5 + H2O + S-Adenosyl-L-methionine <-> Precorrin 6A + S-Adenosyl-homocysteine + Acetate + 2 H+  (cytosol)
   Genes: mbry:B1812_16085

3. S-Adenosyl-L-Methionine:Cobalt-Precorrin-5B (C1)-Methyltransferase (rxn07587_c), EC 2.1.1.195
   Cobalt-precorrin 5B + S-Adenosyl-L-methionine <-> S-Adenosyl-homocysteine + H+ + Cobalt-precorrin 6  (cytosol)
   Genes: pth:PTH_0951 or lmn:LM5578_1267 or fpa:FPR_29210 or fpr:FP2_02770

4. S-Adenosyl-L-methionine:precorrin-4 C20-methyltransferase (rxn02775_c), EC 2.1.1.130
   S-Adenosyl-L-methionine + Precorrin 2 <-> Precorrin 3A + S-Adenosyl-homocysteine + H+  (cytosol)
   Genes: lmn:LM5578_1276

5. S-adenosyl-L-methionine:cobalt-factor-II C20-methyltransferase (rxn14270_c), EC 2.1.1.151
   S-Adenosyl-L-methionine + Cobalt-precorrin 2 <-> Cobalt-factor III + S-Adenosyl-homocysteine + H+  (cytosol)
   Genes: lmn:LM5578_1276

6. Uroporphyrinogen Methyltransferase (rxn35413_c), EC 2.1.1.107
   2 S-Adenosyl-L-methionine + UroporphyrinogenIII <-> 2 S-Adenosyl-homocysteine + H+ + Precorrin 2  (cytosol)
   Genes: hhk:HH1059_16390 or lmn:LM5578_1274

7. S-adenosyl-L-methionine:precorrin-4 C11 methyltransferase (rxn03514_c), EC 2.1.1.133
   Precorrin 4 + S-Adenosyl-L-methionine <-> Precorrin 5 + S-Adenosyl-homocysteine + H+  (cytosol)
   Genes: lmo:lmo1197

8. Precorrin-4 C11-Methyltransferase (rxn30072_c), EC 2.1.1.133
   Cobalt-precorrin 4 + S-Adenosyl-L-methionine <-> S-Adenosyl-homocysteine + Cobalt-precorrin 5  (cytosol)
   Genes: lmo:lmo1197

9. S-Adenosyl-L-methionine:precorrin-3B C17-methyltransferase (rxn03513_c), EC 2.1.1.131
   Precorrin 3B + S-Adenosyl-L-methionine <-> Precorrin 4 + S-Adenosyl-homocysteine + 2 H+  (cytosol)
   Genes: lmn:LM5578_1272

10. precorrin-3B C17-methyltransferase (rxn04047_c), EC 2.1.1.131
   Cobalt-precorrin 3 + S-Adenosyl-L-methionine <-> Cobalt-precorrin 4 + S-Adenosyl-homocysteine + H+  (cytosol)
   Genes: lmn:LM5578_1272

11. Cobalt-Precorrin5A Hydrolase (rxn30256_c), EC 3.7.1.12
   Cobalt-precorrin 5 + H2O <-> H+ + Acetaldehyde + Cobalt-precorrin 5B  (cytosol)
   Genes: lmn:LM5578_1271

12. S-Adenosyl-L-methionine:uroporphyrin-III C-methyltransferase (rxn02774_c), EC 1.3.1.76
   Precorrin 2 + NAD <-> NADH + 2 H+ + Sirohydrochlorin  (cytosol)
   Genes: lmr:LMR479A_1162 or hhk:HH1059_16390

13. Anaerobic Cobalt Chelatase (rxn37661_c), EC 4.99.1.3
   Co2+ + Sirohydrochlorin <-> Cobalt-precorrin 2 + 2 H+  (cytosol)
   Genes: kal:KALB_1452 or lgo:JCM16774_2166 or lmn:LM5578_1275

14. Sirohydrochlorin Ferrochelatase (rxn28987_c), EC 4.99.1.4
   Sirohydrochlorin + Fe2+ <-> Siroheme + 2 H+  (cytosol)
   Genes: lmr:LMR479A_1162 or hhk:HH1059_16390

15. precorrin-6A reductase (rxn04050_c), EC 1.3.1.54
   Cobalt-precorrin 6 + NADPH + 2 H+ <-> Cobalt-precorrin 6B + NADP  (cytosol)
   Genes: lmo:lmo1200

16. (S)-4-Amino-5-oxopentanoate 4,5-aminomutase (rxn38136_c), EC 5.4.3.8
   L-Glutamate1-semialdehyde <-> 5-Aminolevulinate  (cytosol)
   Genes: lmn:LM5578_1832 or lmn:LM5578_1699

17. 5-Aminolevulinate hydro-lyase(adding 5-aminolevulinate and (rxn28081_c), EC 4.2.1.24
   2 5-Aminolevulinate -> Porphobilinogen + 2 H2O + H+  (cytosol)
   Genes: lmn:LM5578_1700

18. (4-[2-carboxyethyl]-3-[carboxymethyl]pyrrol-2-yl)methyltransferase (hydrolysing) (rxn30743_c), EC 2.5.1.61, 4.3.1.8
   H2O + 4 Porphobilinogen -> 4 NH3 + Hydroxymethylbilane  (cytosol)
   Genes: lmo:lmo1556

19. Hydroxymethylbilane hydro-lyase(cyclizing) (rxn31104_c), EC 4.2.1.75
   Hydroxymethylbilane <-> UroporphyrinogenIII + H2O  (cytosol)
   Genes: ial:IALB_0540 or lmn:LM5578_1701 or lmn:LM5578_1274

20. Uroporphyrinogen Iii Decarboxylase (rxn27432_c), EC 4.1.1.37
   4 H+ + UroporphyrinogenIII -> 4 CO2 + CoproporphyrinogenIII  (cytosol)
   Genes: lmo:lmo2212

21. Coproporphyrinogen-Iii:S-Adenosyl-L-Methionine Oxidoreductase(Decarboxylating) (rxn32318_c), EC 1.3.98.3, 1.3.99.22
   CoproporphyrinogenIII + 2 S-Adenosyl-L-methionine <-> ProtoporphyrinogenIX + 2 5'-Deoxyadenosine + 2 CO2 + 2 L-Methionine  (cytosol)
   Genes: csr:Cspa_c34350 or bwh:A9C19_05950

22. Protoporphyrinogen Oxidase (Ppox) (rxn31241_c), EC 1.3.3.4
   3 O2 + 2 ProtoporphyrinogenIX <-> 6 H2O + 2 Protoporphyrin  (cytosol)
   Genes: lmo:lmo0884

23. FCLT (rxn30378_c), EC 4.99.1.1
   Protoporphyrin + Fe2+ <-> Heme + 2 H+  (cytosol)
   Genes: lmn:LM5578_2414 or aaci:ASQ49_08020

24. Heme O Biosynthesis (rxn38143_c), EC 2.5.1.-
   H2O + Heme + Farnesyldiphosphate <-> hemeO + PPi + H+  (cytosol)
   Genes: lmn:LM5578_2258

25. Magnesium-protoporphyrin IX chelatase (rxn38539_c), EC 6.6.1.1
   Mg + H2O + ATP + Protoporphyrin <-> Mg-protoporphyrin IX + ADP + Phosphate + 3 H+  (cytosol)
   Genes: mka:MK0192 or gvi:gvip115

26. Ferroxidase, Iron Ii:Oxygen Oxidoreductase (rxn31826_c), EC 1.16.3.1
   O2 + 4 H+ + 4 Fe2+ <-> 4 fe3 + 2 H2O  (cytosol)
   Genes: smt:Smal_1283

27. ATP:cobinamide Cobeta-adenosyltransferase (rxn05029_c), EC 2.5.1.17
   Cobinamide + ATP <-> Triphosphate + Adenosyl cobinamide  (cytosol)
   Genes: lmn:LM5578_1282 or tto:Thethe_02117

28. ATP:cob(I)yrinic acid-a,c-diamide Cobeta-adenosyltransferase (rxn03535_c), EC 2.5.1.17
   Cob(I)yrinate diamide + ATP <-> Adenosyl cobyrinate diamide + Triphosphate  (cytosol)
   Genes: lmn:LM5578_1282 or tto:Thethe_02117

29. Atp:Cob(I)Alamin Co-Beta-Adenosyltransferase (rxn08194_c), EC 2.5.1.17
   Cbl + ATP <-> Calomide + Triphosphate  (cytosol)
   Genes: lmn:LM5578_1282 or tto:Thethe_02117 or lmn:LM5578_1254

30. Cobs (rxn19322_c), EC 2.7.8.26
   alpha-Ribazole + Adenosylcobinamide-GDP <-> H+ + GMP + Calomide  (cytosol)
   Genes: lmn:LM5578_1221

31. adenosylcobyric acid synthase (glutamine-hydrolysing) (rxn03540_c), EC 6.3.5.10
   4 H2O + 4 ATP + 4 L-Glutamine + Adenosyl cobyrinate diamide <-> Adenosylcobyric acid + 4 ADP + 4 Phosphate + 4 L-Glutamate + 4 H+  (cytosol)
   Genes: lmn:LM5578_1281

32. Cobyrinate:L-Glutamine Amido-Ligase (Adp-Forming) (rxn06979_c), EC 6.3.5.11
   Cobyrinate + 2 H2O + 2 ATP + 2 L-Glutamine <-> Cob(II)yrinate diamide + 2 ADP + 2 Phosphate + 2 L-Glutamate + 2 H+  (cytosol)
   Genes: lmn:LM5578_1264

33. rxn06887 (rxn06887_c), EC 6.3.5.9
   Hydrogenobyrinate + 2 H2O + 2 ATP + 2 L-Glutamine <-> Hydrogenobyrinate diamide + 2 ADP + 2 Phosphate + 2 L-Glutamate + 2 H+  (cytosol)
   Genes: lmn:LM5578_1264

34. Adenosylcobinamide-Phosphate Synthase (rxn24142_c), EC 6.3.1.10
   ATP + (R)-1-Aminopropan-2-yl phosphate + Adenosylcobyric acid <-> ADP + Phosphate + H+ + Adenosyl cobinamide phosphate  (cytosol)
   Genes: lmn:LM5578_1265

35. rxn04413 (rxn04413_c), EC 2.7.1.156
   Adenosyl cobinamide + GTP <-> Adenosyl cobinamide phosphate + GDP + H+  (cytosol)
   Genes: lmo:lmo1147 or adg:Adeg_1704

36. Adenosyl cobinamide phosphate guanyltransferase (rxn03537_c), EC 2.7.7.62
   GTP + Adenosyl cobinamide phosphate <-> Adenosylcobinamide-GDP + PPi  (cytosol)
   Genes: lmo:lmo1147 or adg:Adeg_1704

37. Adenosyl cobinamide kinase (rxn03536_c), EC 2.7.1.156
   Adenosyl cobinamide + ATP <-> Adenosyl cobinamide phosphate + ADP + H+  (cytosol)
   Genes: lmo:lmo1147 or adg:Adeg_1704

38. adenosylcobyric acid:(R)-1-aminopropan-2-ol ligase (ADP-forming) (rxn05054_c), EC 6.3.1.10
   1-Aminopropan-2-ol + ATP + Adenosylcobyric acid <-> ADP + Phosphate + H+ + Adenosyl cobinamide  (cytosol)
   Genes: lmn:LM5578_1265

39. CobT (rxn38087_c), EC 2.4.2.21
   Dimethylbenzimidazole + Nicotinate ribonucleotide <-> H+ + Niacin + alpha-Ribazole 5'-phosphate  (cytosol)
   Genes: bpsa:BBU_1201

40. alpha-ribazole 5-phosphate phosphatase (rxn03150_c), EC 3.1.3.73
   alpha-Ribazole 5'-phosphate + H2O -> alpha-Ribazole + Phosphate  (cytosol)
   Genes: lmn:LM5578_1222 or thep:DYI95_010310 or lba:Lebu_0267 or cig:E7741_09155 or sace:GIY23_07320

41. RXN-10642 (rxn35415_c), EC 4.1.1.37
   UroporphyrinogenI + 4 H+ -> CoproporphyrinogenI + 4 CO2  (cytosol)
   Genes: lmo:lmo2212

42. Atp-Dependent Ferredoxin:Protochlorophyllide-A 7,8-Oxidoreductase (rxn04160_c), EC 1.18.-.-, 1.3.7.7
   Protochlorophyllide + H2O + ATP + H+ <-> Chlorophyllide + ADP + Phosphate  (cytosol)
   Genes: paa:Paes_2027

43. 3-vinylbacteriochlorophyllide-a:ferredoxin oxidoreductase (rxn15923_c)
   2 H+ + Chlorophyllide + Reducedferredoxin <-> 2-deacetyl-2-vinyl bacteriochlorophyllide a + Oxidizedferredoxin  (cytosol)
   Genes: mpur:MARPU_13275

44. 3-hydroxyethylbacteriochlorophyllide-a:ferredoxin oxidoreductase (rxn15930_c)
   2-devinyl-2-hydroxyethylchlorophyllide a + 2 H+ + Reducedferredoxin <-> 3-Hydroxyethylbacteriochlorophyllide a + Oxidizedferredoxin  (cytosol)
   Genes: mpur:MARPU_13275

45. precorrin-8X methylmutase (rxn04052_c), EC 5.4.1.2, 5.4.99.60
   Cobalt-precorrin 8 <-> H+ + Cobyrinate  (cytosol)
   Genes: lmn:LM5578_1266

46. Precorrin 8X 11,12-methylmutase (rxn03512_c), EC 5.4.1.2, 5.4.99.61
   Precorrin 8 + 3 H+ <-> Hydrogenobyrinate  (cytosol)
   Genes: lmn:LM5578_1266

47. threonine-phosphate synthase (rxn10609_c), EC 2.7.1.-, 2.7.1.177
   ATP + L-Threonine <-> ADP + H+ + L-Threonine phosphate  (cytosol)
   Genes: lmn:LM5578_1243

48. L-threonine-O-3-phosphate carboxy-lyase (rxn04385_c), EC 4.1.1.81
   L-Threonine phosphate + H+ -> (R)-1-Aminopropan-2-yl phosphate + CO2  (cytosol)
   Genes: lmn:LM5578_1242

Genes: lmn:LM5578_2414, aaci:ASQ49_08020, mbry:B1812_16085, lmo:lmo1200, ial:IALB_0540, lmn:LM5578_1701, lmn:LM5578_1274, kal:KALB_1452, lgo:JCM16774_2166, lmn:LM5578_1275, lmn:LM5578_1242, pth:PTH_0951, lmn:LM5578_1267, fpa:FPR_29210, fpr:FP2_02770, lmr:LMR479A_1162, hhk:HH1059_16390, lmn:LM5578_1832, lmn:LM5578_1699, lmn:LM5578_1276, smt:Smal_1283, lmo:lmo1147, adg:Adeg_1704, lmn:LM5578_1282, tto:Thethe_02117, lmn:LM5578_1254, lmn:LM5578_1221, lmn:LM5578_1700, mka:MK0192, gvi:gvip115, lmn:LM5578_1281, lmn:LM5578_1222, thep:DYI95_010310, lba:Lebu_0267, cig:E7741_09155, sace:GIY23_07320, bpsa:BBU_1201, lmn:LM5578_1271, lmo:lmo1197, lmn:LM5578_2258, lmn:LM5578_1264, csr:Cspa_c34350, bwh:A9C19_05950, lmn:LM5578_1272, lmo:lmo2212, paa:Paes_2027, lmo:lmo0884, lmn:LM5578_1266, lmn:LM5578_1265, lmn:LM5578_1243, mpur:MARPU_13275, lmo:lmo1556